Path2Models BMID000000141527: Pyrimidine metabolism
Organism: Clostridiales genomosp. BVAB3 (strain UPII9-5)
59 reactions and 38 genes.
The model assigns no subsystems; reactions are grouped by the KEGG pathway of their KEGG reaction, so a group may be only a fragment of its pathway. Arrows are two-way because the pipeline did not curate directions.

reaction | equation | compartment | EC | gene rule | PMID
ATP:UMP phosphotransferase | UDP + ADP <=> ATP + UMP(2-) | intracellular | 2.7.4.14, 2.7.4.22, 2.7.4.25, 2.7.4.4 | HMPREF0868_0943 or HMPREF0868_1044 | -
UMP:diphosphate phospho-alpha-D-ribosyltransferase | uracil + 5-phosphoribosyl diphosphate <=> diphosphate(3-) + UMP(2-) | intracellular | 2.4.2.9 | HMPREF0868_0709 | -
Orotidine-5'-phosphate:diphosphate phospho-alpha-D-ribosyl-transferase | orotate + 5-phosphoribosyl diphosphate <=> diphosphate(3-) + orotidine 5'-phosphate(3-) | intracellular | 2.4.2.10 | HMPREF0868_0718 | -
orotidine-5'-phosphate carboxy-lyase (UMP-forming) | H(+) + orotidine 5'-phosphate(3-) <=> CO(2) + UMP(2-) | intracellular | 4.1.1.23 | HMPREF0868_0717 | -
ATP:uridine 5'-phosphotransferase | H(+) + ADP + UMP(2-) <=> uridine + ATP | intracellular | 2.7.1.48 | HMPREF0868_1602 | -
UTP:uridine 5'-phosphotransferase | 2 H(+) + UDP + UMP(2-) <=> UTP (3-) + uridine | intracellular | 2.7.1.48 | HMPREF0868_1602 | -
GTP:uridine 5'-phosphotransferase | H(+) + uridine + GTP <=> H(+) + GDP(2-) + UMP(2-) | intracellular | 2.7.1.48 | HMPREF0868_1602 | -
GTP:cytidine 5'-phosphotransferase | H(+) + cytidine + GTP <=> H(+) + GDP(2-) + CMP | intracellular | 2.7.1.-, 2.7.1.48 | HMPREF0868_1602 | -
ITP:uridine 5'-phosphotransferase | 2 H(+) + UMP(2-) + IDP <=> uridine + ITP(3-) | intracellular | 2.7.1.48 | HMPREF0868_1602 | -
ITP:cytidine 5'-phosphotransferase | 2 H(+) + CMP + IDP <=> cytidine + ITP(3-) | intracellular | 2.7.1.48 | HMPREF0868_1602 | -
ATP:cytidine 5'-phosphotransferase | H(+) + CMP + ADP <=> ATP + cytidine | intracellular | 2.7.1.-, 2.7.1.48, 2.7.1.76 | HMPREF0868_1602 | -
UTP:cytidine 5'-phosphotransferase | 2 H(+) + UDP + CMP <=> UTP (3-) + cytidine | intracellular | 2.7.1.48 | HMPREF0868_1602 | -
dATP:cytidine 5'-phosphotransferase | H(+) + CMP + dADP <=> dATP + cytidine | intracellular | 2.7.1.48 | HMPREF0868_1602 | -
dGTP:cytidine 5'-phosphotransferase | 2 H(+) + CMP + dGDP <=> cytidine + dGTP(3-) | intracellular | 2.7.1.48 | HMPREF0868_1602 | -
dTTP:cytidine 5'-phosphotransferase | 2 H(+) + dTDP + CMP <=> cytidine + dTTP(3-) | intracellular | 2.7.1.48 | HMPREF0868_1602 | -
dCTP:cytidine 5'-phosphotransferase | 2 H(+) + CMP + dCDP <=> cytidine + dCTP(3-) | intracellular | 2.7.1.48 | HMPREF0868_1602 | -
dUTP:cytidine 5'-phosphotransferase | 2 H(+) + CMP + dUDP <=> cytidine + dUTP(3-) | intracellular | 2.7.1.48 | HMPREF0868_1602 | -
Cytidine-5'-monophosphate phosphohydrolase | H2O + CMP <=> cytidine + phosphate | intracellular | 3.1.3.1, 3.1.3.2, 3.1.3.5 | HMPREF0868_0496 | -
Cytidine aminohydrolase | H(+) + H2O + cytidine <=> NH4(+) + uridine | intracellular | 3.5.4.5 | HMPREF0868_0651 | -
dCMP aminohydrolase | H(+) + H2O + dCMP(2-) <=> NH4(+) + dUMP | intracellular | 3.5.4.12, 3.5.4.14 | HMPREF0868_0032 | -
dUTP nucleotidohydrolase | H2O + dUTP(3-) <=> H(+) + diphosphate(3-) + dUMP | intracellular | 3.6.1.19, 3.6.1.23 | HMPREF0868_1306 or HMPREF0868_0792 | -
ATP:dUMP phosphotransferase | dUDP + ADP <=> dUMP + ATP | intracellular | 2.7.4.14, 2.7.4.22, 2.7.4.25, 2.7.4.4, 2.7.4.9, 2.7.4.- | HMPREF0868_1015 | -
ATP:deoxyuridine 5'-phosphotransferase | H(+) + dUMP + ADP <=> ATP + 2'-deoxyuridine | intracellular | 2.7.1.21, 2.7.1.76 | HMPREF0868_0186 | -
Deoxycytidine aminohydrolase | H(+) + H2O + 2'-deoxycytidine <=> NH4(+) + 2'-deoxyuridine | intracellular | 3.5.4.14, 3.5.4.5 | HMPREF0868_0651 | -
deoxyuridine:orthophosphate 2-deoxy-D-ribosyltransferase | 2'-deoxyuridine + phosphate <=> uracil + 2-deoxy-alpha-D-ribose 1-phosphate(2-) | intracellular | 2.4.2.1, 2.4.2.2, 2.4.2.23, 2.4.2.4 | HMPREF0868_0660 | -
Uridine:phosphate alpha-D-ribosyltransferase | uridine + phosphate <=> uracil + alpha-D-ribose 1-phosphate(2-) | intracellular | 2.4.2.2, 2.4.2.3 | HMPREF0868_0270 | -
Cytidine:orthophosphate alpha-D-ribosyltransferase | cytidine + phosphate <=> alpha-D-ribose 1-phosphate(2-) + cytosine | intracellular | 2.4.2.2 | HMPREF0868_0655 | -
Cytidine ribohydrolase | H2O + cytidine <=> beta-D-ribose + cytosine | intracellular | 3.2.2.1, 3.2.2.3, 3.2.2.8 | HMPREF0868_0655 | -
5,10-Methylenetetrahydrofolate:dUMP C-methyltransferase | (6R)-5,10-methylenetetrahydrofolate + dUMP <=> dTMP + dihydrofolate(2-) | intracellular | 2.1.1.45 | HMPREF0868_0802 | -
ATP:dTMP phosphotransferase | dTDP + ADP <=> dTMP + ATP | intracellular | 2.7.4.12, 2.7.4.9 | HMPREF0868_1015 | -
Thymidylate 5'-phosphohydrolase | H2O + dTMP <=> thymidine + phosphate | intracellular | 3.1.3.35, 3.1.3.5 | HMPREF0868_0496 | -
ATP:thymidine 5'-phosphotransferase | H(+) + dTMP + ADP <=> ATP + thymidine | intracellular | 2.7.1.21 | HMPREF0868_0186 | -
UTP:RNA uridylyltransferase | diphosphate(3-) + A 3'-phosphopolynucleotide <=> UTP (3-) + A 3'-phosphopolynucleotide | intracellular | 2.7.7.48, 2.7.7.52, 2.7.7.6 | HMPREF0868_0195 or HMPREF0868_0196 or HMPREF0868_1483 or HMPREF0868_1512 | -
polyribonucleotide:phosphate uridylyltransferase | UDP + A 3'-phosphopolynucleotide <=> A 3'-phosphopolynucleotide + phosphate | intracellular | 2.7.7.8 | HMPREF0868_0875 | -
CTP:RNA cytidylyltransferase (DNA-directed) | A 3'-phosphopolynucleotide + CTP(3-) <=> diphosphate(3-) + A 3'-phosphopolynucleotide | intracellular | 2.7.7.48, 2.7.7.6 | HMPREF0868_0195 or HMPREF0868_0196 or HMPREF0868_1483 or HMPREF0868_1512 | -
polyribonucleotide:phosphate cytidylyltransferase | CDP + A 3'-phosphopolynucleotide <=> A 3'-phosphopolynucleotide + phosphate | intracellular | 2.7.7.8 | HMPREF0868_0875 | -
Deoxycytidine triphosphate:DNA deoxynucleotidyltransferase (DNA-directed) | diphosphate(3-) + DNA <=> dCTP(3-) + DNA | intracellular | 2.7.7.7 | HMPREF0868_0092 or HMPREF0868_0621 or HMPREF0868_0853 or HMPREF0868_0895 or HMPREF0868_0936 or HMPREF0868_1013 or HMPREF0868_1019 | -
dCTP:uridine 5'-phosphotransferase | 2 H(+) + dCDP + UMP(2-) <=> uridine + dCTP(3-) | intracellular | 2.7.1.48 | HMPREF0868_1602 | -
2'-Deoxyuridine 5'-triphosphate:oxydized-thioredoxin 2'-oxidoreductase | thioredoxin + CTP(3-) <=> thioredoxin disulfide + H2O + dCTP(3-) | intracellular | 1.17.4.2 | HMPREF0868_0531 | -
2'-Deoxyuridine 5'-diphosphate:oxidized-thioredoxin 2'-oxidoreductase | thioredoxin + UDP <=> thioredoxin disulfide + H2O + dUDP | intracellular | 1.17.4.1 | HMPREF0868_0098 or HMPREF0868_0099 | -
dUTP:uridine 5'-phosphotransferase | 2 H(+) + dUDP + UMP(2-) <=> uridine + dUTP(3-) | intracellular | 2.7.1.48 | HMPREF0868_1602 | -
2'-Deoxyuridine 5'-triphosphate:oxydized-thioredoxin 2'-oxidoreductase | thioredoxin disulfide + H2O + dUTP(3-) <=> UTP (3-) + thioredoxin | intracellular | 1.17.4.2 | HMPREF0868_0531 | -
NADPH:oxidized-thioredoxin oxidoreductase | H(+) + thioredoxin disulfide + NADPH <=> thioredoxin + NADP(+) | intracellular | 1.6.4.5, 1.8.1.9 | HMPREF0868_1363 or HMPREF0868_1625 | -
2'-Deoxycytidine diphosphate:oxidized-thioredoxin 2'-oxidoreductase | thioredoxin + CDP <=> thioredoxin disulfide + H2O + dCDP | intracellular | 1.17.4.1 | HMPREF0868_0098 or HMPREF0868_0099 | -
ATP:dCMP phosphotransferase | dCDP + ADP <=> dCMP(2-) + ATP | intracellular | 2.7.4.14, 2.7.4.25, 2.7.4.- | HMPREF0868_1044 | -
2'-Deoxycytidine 5'-monophosphate phosphohydrolase | H2O + dCMP(2-) <=> 2'-deoxycytidine + phosphate | intracellular | 3.1.3.-, 3.1.3.5 | HMPREF0868_0496 | -
dCDP nucleotidohydrolase | H2O + dCDP <=> H(+) + dCMP(2-) + phosphate | intracellular | 3.6.1.12, 3.6.1.15, 3.6.1.19, 3.6.1.6, 3.6.1.9 | HMPREF0868_1044 | -
Uridine triphosphate pyrophosphohydrolase | H(+) + diphosphate(3-) + UMP(2-) <=> UTP (3-) + H2O | intracellular | 3.1.3.31, 3.1.4.1, 3.6.1.19, 3.6.1.23, 3.6.1.8, 3.6.1.9 | HMPREF0868_0792 | -
dATP:uridine 5'-phosphotransferase | H(+) + dADP + UMP(2-) <=> dATP + uridine | intracellular | 2.7.1.48 | HMPREF0868_1602 | -
dGTP:uridine 5'-phosphotransferase | 2 H(+) + dGDP + UMP(2-) <=> uridine + dGTP(3-) | intracellular | 2.7.1.48 | HMPREF0868_1602 | -
dTTP:uridine 5'-phosphotransferase | 2 H(+) + dTDP + UMP(2-) <=> uridine + dTTP(3-) | intracellular | 2.7.1.48 | HMPREF0868_1602 | -
deoxythymidine triphosphate:DNA deoxynucleotidyltransferase (DNA-directed) | diphosphate(3-) + DNA <=> dTTP(3-) + DNA | intracellular | 2.7.7.7 | HMPREF0868_0092 or HMPREF0868_0621 or HMPREF0868_0853 or HMPREF0868_0895 or HMPREF0868_0936 or HMPREF0868_1013 or HMPREF0868_1019 | -
Uridine 5'-monophosphate phosphohydrolase | H2O + UMP(2-) <=> uridine + phosphate | intracellular | 3.1.3.1, 3.1.3.2, 3.1.3.25, 3.1.3.31, 3.1.3.5, 3.1.4.16 | HMPREF0868_0496 | -
(S)-dihydroorotate:fumarate oxidoreductase | orotate + succinate(2-) <=> (S)-dihydroorotate + fumarate(2-) | intracellular | 1.3.98.1 | HMPREF0868_0716 | -
(S)-dihydroorotate amidohydrolase | H2O + (S)-dihydroorotate <=> H(+) + N-carbamoyl-L-aspartate(2-) | intracellular | 3.5.2.3 | HMPREF0868_0714 | -
carbamoyl-phosphate:L-aspartate carbamoyltransferase | H(+) + N-carbamoyl-L-aspartate(2-) + phosphate <=> carbamoyl phosphate(2-) + L-aspartate(1-) | intracellular | 2.1.3.2 | HMPREF0868_0394 or HMPREF0868_0395 | -
(S)-dihydroorotate:quinone oxidoreductase | orotate + a quinol <=> a quinone + (S)-dihydroorotate | intracellular | 1.3.5.2 | HMPREF0868_0716 | -
(S)-dihydroorotate:NAD+ oxidoreductase | H(+) + NADH(2-) + orotate <=> (S)-dihydroorotate + NAD(+) | intracellular | 1.3.1.14, 1.3.3.2, 1.3.99.11 | HMPREF0868_0716 | -
ATP:CMP phosphotransferase | CDP + ADP <=> ATP + CMP | intracellular | 2.7.4.14, 2.7.4.25, 2.7.4.3 | HMPREF0868_1044 | -

Genes: HMPREF0868_0098, HMPREF0868_0099, HMPREF0868_0943, HMPREF0868_1044, HMPREF0868_0394, HMPREF0868_0395, HMPREF0868_0714, HMPREF0868_0716, HMPREF0868_0718, HMPREF0868_0875, HMPREF0868_0195, HMPREF0868_0196, HMPREF0868_1483, HMPREF0868_1512, HMPREF0868_0709, HMPREF0868_1602, HMPREF0868_0496, HMPREF0868_0270, HMPREF0868_0651, HMPREF0868_0655, HMPREF0868_1363, HMPREF0868_1625, HMPREF0868_0531, HMPREF0868_0092, HMPREF0868_0621, HMPREF0868_0853, HMPREF0868_0895, HMPREF0868_0936, HMPREF0868_1013, HMPREF0868_1019, HMPREF0868_0032, HMPREF0868_1306, HMPREF0868_0792, HMPREF0868_1015, HMPREF0868_0186, HMPREF0868_0660, HMPREF0868_0802, HMPREF0868_0717